BiGGr 300269_12: Metabolite Repair
Organism: Shigella sonnei Ss046 (genome 300269.12)
8 reactions and 2 genes.
The model file names no subsystems; reactions are grouped by the subsystem or pathway that their identifiers have in BiGG, VMH, KEGG or MetaCyc, so a group may be only a fragment of its pathway.

1. NADPHX dehydratase (NADPHXD)
   ADP(3-) + (S)-NADPHX(4-) → adenosine 5'-monophosphate(2-) + hydron + NADPH(4-) + hydrogenphosphate  (cytosol)
   Genes: JJOIKOHH_04746
   Rhea 32235

2. NADPH hydratase (NADPHHR)
   water + NADPH(4-) → (R)-NADPHX(4-)  (cytosol)
   Genes: JJOIKOHH_01490
   Rhea 57368

3. NADPHX epimerase (NADPHXE)
   (R)-NADPHX(4-) ⇌ (S)-NADPHX(4-)  (cytosol)
   Genes: JJOIKOHH_04746
   Rhea 32227

4. NADPH hydratase (NADPHHS)
   water + NADPH(4-) → (S)-NADPHX(4-)  (cytosol)
   Genes: JJOIKOHH_01490
   Rhea 57372

5. NADH hydratase (NADHHR)
   water + NADH(2-) → (R)-NADHX(2-)  (cytosol)
   Genes: JJOIKOHH_01490
   Rhea 57360

6. NADHX epimerase (NADHXE)
   (S)-NADHX(2-) ⇌ (R)-NADHX(2-)  (cytosol)
   Genes: JJOIKOHH_04746
   Rhea 32215

7. NADHX dehydratase (NADHXD)
   ADP(3-) + (S)-NADHX(2-) → adenosine 5'-monophosphate(2-) + hydron + NADH(2-) + hydrogenphosphate  (cytosol)
   Genes: JJOIKOHH_04746
   Rhea 32223

8. NADH hydratase (NADHHS)
   water + NADH(2-) → (S)-NADHX(2-)  (cytosol)
   Genes: JJOIKOHH_01490
   Rhea 57364

Genes: JJOIKOHH_04746, JJOIKOHH_01490